Citric Acid Cycle in an organism or community that the file does not name
Subsystem of NT5009 (franciscozorrilla/melanie_screen_GEMs), a genome-scale metabolic model of an organism or community that the file does not name. It holds 10 reactions and 9 genes.
The model file names no subsystems; reactions are grouped by the subsystem or pathway that their identifiers have in BiGG, VMH, KEGG or MetaCyc, so a group may be only a fragment of its pathway.

1. Fumarate reductase
   Fumarate + Menaquinol 8 => Menaquinone 8 + Succinate  (cytosol)
   Genes: CP001107_1_2187

2. Succinyl-CoA synthetase (ADP-forming), EC 6.2.1.5
   ATP + CoA + Succinate <=> ADP + Phosphate + Succinyl-CoA  (cytosol)

3. Fumarate reductase, EC 1.3.99.1
   2-Demethylmenaquinol 8 + Fumarate => 2-Demethylmenaquinone 8 + Succinate  (cytosol)

4. Fumarase, EC 4.2.1.2
   Fumarate + H2O <=> L-Malate  (cytosol)
   Genes: CP001107_1_7 and CP001107_1_8

5. Malate dehydrogenase, EC 1.1.1.37
   L-Malate + NAD+ <=> H+ + NADH + Oxaloacetate  (cytosol)
   Genes: CP001107_1_2207

6. Citrate synthase, EC 2.3.3.3
   Acetyl-CoA + H2O + Oxaloacetate => Citrate + CoA + H+  (cytosol)
   Genes: CP001107_1_1022 or CP001107_1_1743 or CP001107_1_3082

7. Aconitase, EC 4.2.1.3
   Citrate <=> Isocitrate  (cytosol)
   Genes: CP001107_1_17

8. Aconitase (half-reaction B, Isocitrate hydro-lyase), EC 4.2.1.3
   Cis-Aconitate + H2O <=> Isocitrate  (cytosol)
   Genes: CP001107_1_17

9. Isocitrate dehydrogenase (NADP), EC 1.1.1.42
   Isocitrate + NADP+ <=> 2-Oxoglutarate + CO2 + NADPH  (cytosol)
   Genes: CP001107_1_1741

10. Aconitase (half-reaction A, Citrate hydro-lyase), EC 4.2.1.3
   Citrate <=> Cis-Aconitate + H2O  (cytosol)
   Genes: CP001107_1_17

Genes: CP001107_1_17, CP001107_1_1022, CP001107_1_1743, CP001107_1_3082, CP001107_1_2187, CP001107_1_7, CP001107_1_8, CP001107_1_1741, CP001107_1_2207